One subsystem of Th2_SpecificModel_matlab (HelikarLab/COMO), a genome-scale metabolic model of Homo sapiens: 411 reactions and 16 genes (part 3 of 5).

194. Efflux of AM19-cyclosporine into hepatic vein
   AM19 (cyclosporine) [cytoplasm] <-> AM19 (cyclosporine) [extracellular]
   Evidence: PMID 9626758
   Note: No transport protein has been identified. Hepatic ABCB1 transporter is inhibited by cyclosporine. In rat studies,  Cyclosporine A entered hepatocytes by passive diffusion ; was secreted by p-glycoprotein (PMID: 9626758).

195. AM1ACCSitr
   AM1Ac (cyclosporine) [cytoplasm] <-> AM1Ac (cyclosporine) [endoplasmic_reticulum]

196. Efflux of AM1Ac-cyclosporine into hepatic vein
   AM1Ac (cyclosporine) [cytoplasm] <-> AM1Ac (cyclosporine) [extracellular]
   Evidence: PMID 9626758
   Note: No transport protein has been identified. Hepatic ABCB1 transporter is inhibited by cyclosporine. In rat studies,  Cyclosporine A entered hepatocytes by passive diffusion ; was secreted by p-glycoprotein (PMID: 9626758).

197. AM1CGLCitr
   AM1c-glucuronide (cyclosporine) [cytoplasm] <-> AM1c-glucuronide (cyclosporine) [endoplasmic_reticulum]

198. Efflux of AM1c-glucuronide into bile
   AM1c-glucuronide (cyclosporine) [cytoplasm] + ATP [cytoplasm] + H2O [cytoplasm] -> ADP [cytoplasm] + AM1c-glucuronide (cyclosporine) [extracellular] + H+ [cytoplasm] + Orthophosphate [cytoplasm]
   Evidence: PMID 9626758
   Note: No transport protein has been identified. Hepatic ABCB1 transporter is inhibited by cyclosporine. In rat studies,  Cyclosporine A entered hepatocytes by passive diffusion ; was secreted by p-glycoprotein (PMID: 9626758).

199. AM1CSAitr
   AM1 (cyclosporine) [endoplasmic_reticulum] <-> AM1 (cyclosporine) [cytoplasm]

200. Formation of AM1AL-cyclosporine in hepatocytes
   AM1 (cyclosporine) + NADP+ -> AM1AL (cyclosporine) + H+ + NADPH  (cytoplasm)
   Note: Christians et al. (1991e) proposed a metabolic pathway after metabolism of cyclosporin metabolites with a defined structure by human liver microsomes, identification of the metabolites generated ; further metabolism of these isolated metabolites. 1986). It consists of four main branches originating from metabolites AM l, AM9, AM lc ; AM4N of which AM 1, AM9 ; AM4N are considered to be first generation metabolites, originating directly from cyclosporin.

201. AM1ALCSitr
   AM1AL (cyclosporine) [cytoplasm] <-> AM1AL (cyclosporine) [endoplasmic_reticulum]

202. Formation of AM1A-cyclosporine in hepatocytes
   AM1AL (cyclosporine) + NADPH + Oxygen -> AM1A (cyclosporine) + H2O + NADP+  (endoplasmic_reticulum)
   Note: Christians et al. (1991e) proposed a metabolic pathway after metabolism of cyclosporin metabolites with a defined structure by human liver microsomes, identification of the metabolites generated ; further metabolism of these isolated metabolites. 1986). It consists of four main branches originating from metabolites AM l, AM9, AM lc ; AM4N of which AM 1, AM9 ; AM4N are considered to be first generation metabolites, originating directly from cyclosporin. One proton added to product sdie for element & charge balance.

203. AM1ACSitr
   AM1A (cyclosporine) [endoplasmic_reticulum] <-> AM1A (cyclosporine) [cytoplasm]

204. Efflux of AM1A-cyclosporine into bile
   AM1A (cyclosporine) [cytoplasm] + ATP [cytoplasm] + H2O [cytoplasm] -> ADP [cytoplasm] + AM1A (cyclosporine) [extracellular] + H+ [cytoplasm] + Orthophosphate [cytoplasm]
   Evidence: PMID 9626758
   Note: No transport protein has been identified. Hepatic ABCB1 transporter is inhibited by cyclosporine. In rat studies,  Cyclosporine A entered hepatocytes by passive diffusion ; was secreted by p-glycoprotein (PMID: 9626758).

205. Efflux of AM1A (cyclosporine) into portal blood
   AM1A (cyclosporine) [cytoplasm] <-> AM1A (cyclosporine) [extracellular]
   Note: No transporter identified, reaction added based on physiological evidence. The following metabolites were generated by human small intestinal microsomes: AM1, AM9, AM4N, AM1A, ; AM1AL. The metabolite pattern was similar to that after metabolism by liver microsomes.

206. Efflux of AM1AL-cyclosporine into bile
   AM1AL (cyclosporine) [cytoplasm] + ATP [cytoplasm] + H2O [cytoplasm] -> ADP [cytoplasm] + AM1AL (cyclosporine) [extracellular] + H+ [cytoplasm] + Orthophosphate [cytoplasm]
   Evidence: PMID 9626758
   Note: No transport protein has been identified. Hepatic ABCB1 transporter is inhibited by cyclosporine. In rat studies,  Cyclosporine A entered hepatocytes by passive diffusion ; was secreted by p-glycoprotein (PMID: 9626758).

207. Efflux of AM1AL (cyclosporine) into portal blood
   AM1AL (cyclosporine) [cytoplasm] <-> AM1AL (cyclosporine) [extracellular]
   Note: No transporter identified, reaction added based on physiological evidence. The following metabolites were generated by human small intestinal microsomes: AM1, AM9, AM4N, AM1A, ; AM1AL. The metabolite pattern was similar to that after metabolism by liver microsomes.

208. Efflux of AM1-cyclosporine into bile
   AM1 (cyclosporine) [cytoplasm] + ATP [cytoplasm] + H2O [cytoplasm] -> ADP [cytoplasm] + AM1 (cyclosporine) [extracellular] + H+ [cytoplasm] + Orthophosphate [cytoplasm]
   Evidence: PMID 9626758
   Note: No transport protein has been identified. Hepatic ABCB1 transporter is inhibited by cyclosporine. In rat studies,  Cyclosporine A entered hepatocytes by passive diffusion ; was secreted by p-glycoprotein (PMID: 9626758).

209. Efflux of AM1 (cyclosporine) into portal blood
   AM1 (cyclosporine) [cytoplasm] <-> AM1 (cyclosporine) [extracellular]
   Note: No transporter identified, reaction added based on physiological evidence. The following metabolites were generated by human small intestinal microsomes: AM1, AM9, AM4N, AM1A, ; AM1AL. The metabolite pattern was similar to that after metabolism by liver microsomes.

210. AM9CSAitr
   AM9 (cyclosporine) [endoplasmic_reticulum] <-> AM9 (cyclosporine) [cytoplasm]

211. Efflux of AM9-cyclosporine into bile
   AM9 (cyclosporine) [cytoplasm] + ATP [cytoplasm] + H2O [cytoplasm] -> ADP [cytoplasm] + AM9 (cyclosporine) [extracellular] + H+ [cytoplasm] + Orthophosphate [cytoplasm]
   Evidence: PMID 9626758
   Note: No transport protein has been identified. Hepatic ABCB1 transporter is inhibited by cyclosporine. In rat studies,  Cyclosporine A entered hepatocytes by passive diffusion ; was secreted by p-glycoprotein (PMID: 9626758).

212. Efflux of AM9 (cyclosporine) into portal blood
   AM9 (cyclosporine) [cytoplasm] <-> AM9 (cyclosporine) [extracellular]
   Note: No transporter identified, reaction added based on physiological evidence. The following metabolites were generated by human small intestinal microsomes: AM1, AM9, AM4N, AM1A, ; AM1AL. The metabolite pattern was similar to that after metabolism by liver microsomes.

213. Spontaneous conversion of atorvastatin ether glucuronide (G1) to atorvastatin-acid
   atorvastatin-ether-glucuronide -G1 + 2 H2O -> atorvastatin-acid + 2 D-Glucuronate  (endoplasmic_reticulum)
   Note: G1, G2 & G3 were found as the glucuronidated products in human microsome experiment. Two water molecules added to substrate side for element balance.

214. ATVACIDitr
   atorvastatin-acid [cytoplasm] <-> atorvastatin-acid [endoplasmic_reticulum]

215. Uptake of atorvastatin by enterocytes by MCT1
   atorvastatin-acid [extracellular] + H+ [extracellular] <-> atorvastatin-acid [cytoplasm] + H+ [cytoplasm]
   Genes: SLC16A1
   Note: in Caco 2 cell model, it was shown that atorvastatin is a substrate for MCT & passive diffusion is a minor pathway for absoprtion of atorvastatin in Caco 2 cells.

216. Passive diffusion of atorvastatin into enterocytes
   atorvastatin-acid [extracellular] <-> atorvastatin-acid [cytoplasm]
   Evidence: PMID 14531725
   Note: OATP2B1 is more significant for intestinal uptake of rosuvastatin, fluvastatin ; pravastatin. Atorvastatin, cerivastatin ; pitavastatin undergo more often passive diffusion. The intestinal permeability of atorvastatin is high at the physiologically relevant intestinal luminal pH of 6-6.5 ; predicts complete absoprtion (PMID: 14531725).

217. Lactonization of atorvastatin in hepatocytes
   ATP + atorvastatin-acid -> AMP + atorvastatin-lactone + Diphosphate  (cytoplasm)
   Note: interconversion of lactone ; acid forms of atorvastatin.

218. ATVLACitr
   atorvastatin-lactone [cytoplasm] <-> atorvastatin-lactone [endoplasmic_reticulum]

219. Passive diffusion of atorvastatin lactone into hepatocytes
   atorvastatin-lactone [extracellular] <-> atorvastatin-lactone [cytoplasm]
   Evidence: PMID 14531725
   Note: Atorvastatin, cerivastatin ; pitavastatin undergo more often passive diffusion. The intestinal permeability of atorvastatin is high at the physiologically relevant intestinal luminal pH of 6-6.5 ; predicts complete absoprtion (PMID: 14531725).

220. Spontaneous conversion of glucuronide (G2) to lactone form of atorvastatin
   atorvastatin-acyl-glucuronide / G2 -> atorvastatin-lactone + D-Glucuronate  (endoplasmic_reticulum)
   Note: G1, G2 & G3 were found as the glucuronidated products in human microsome experiment.

221. Spontaneous conversion of atorvastain lactone ether glucuronide (G3) to atorvastatin-lactone in hepatocytes
   atorvastatin-lactone-ether-glucuronide / G3 + H2O -> atorvastatin-lactone + D-Glucuronate  (endoplasmic_reticulum)
   Note: G1, G2 & G3 were found as the glucuronidated products in human microsome experiment. Water molecule added to substrate side for element balance.

222. Release of S-carboxy ibuprofen glucuronide into hepatic vein
   S-carboxy ibuprofen glucuronide [cytoplasm] <-> S-carboxy ibuprofen glucuronide [extracellular]
   Note: In 3 patients with rheumatoid arthritis receiving ibuprofen 600mg  daily for 5 weeks, 44% of the dose was excreted in urine within 24 hours; 8% was excreted as hydroxy buprofen ; 28% as carboxy ibuprofen. In 3 males given an oral dose of ibuprofen 200mg, 25% of the dose was excreted as hydroxy ibuprofen (free ; conjugated), 34% as carboxy ibuprofen (free ; conjugated) ; no unchanged ibuprofen could be detected.

223. Release of R-carboxy ibuprofen into hepatic vein
   R-carboxy ibuprofen [cytoplasm] <-> R-carboxy ibuprofen [extracellular]
   Note: In 3 patients with rheumatoid arthritis receiving ibuprofen 600mg  daily for 5 weeks, 44% of the dose was excreted in urine within 24 hours; 8% was excreted as hydroxy buprofen ; 28% as carboxy ibuprofen. In 3 males given an oral dose of ibuprofen 200mg, 25% of the dose was excreted as hydroxy ibuprofen (free ; conjugated), 34% as carboxy ibuprofen (free ; conjugated) ; no unchanged ibuprofen could be detected.

224. CARIBUP Sitr
   S-carboxy ibuprofen [cytoplasm] <-> S-carboxy ibuprofen [endoplasmic_reticulum]

225. Release of S-carboxy ibuprofen into hepatic vein
   S-carboxy ibuprofen [cytoplasm] <-> S-carboxy ibuprofen [extracellular]
   Note: In 3 patients with rheumatoid arthritis receiving ibuprofen 600mg  daily for 5 weeks, 44% of the dose was excreted in urine within 24 hours; 8% was excreted as hydroxy buprofen ; 28% as carboxy ibuprofen. In 3 males given an oral dose of ibuprofen 200mg, 25% of the dose was excreted as hydroxy ibuprofen (free ; conjugated), 34% as carboxy ibuprofen (free ; conjugated) ; no unchanged ibuprofen could be detected.

226. CARIBUPGLU Sitr
   S-carboxy ibuprofen glucuronide [cytoplasm] <-> S-carboxy ibuprofen glucuronide [endoplasmic_reticulum]

227. Oxidation of methyl-hydroxy-gliclazide to carboxy-gliclazide in hepatocytes
   Methyl-hydroxy-gliclazide + Oxygen -> carboxy-gliclazide + H2O + H+  (endoplasmic_reticulum)
   Note: Gliclazide is extensively metabolized in the liver (Davis et al., 2000) to at least eight identified metabolites (Oida et al., 1985; Campbell et al., 1991; Taylor et al., 1996). Tolylmethyl hydroxylation (to form methyl-hydroxy-gliclazide) followed by oxidation to the corresponding carboxylic acid (to form carboxygliclazide) is the major metabolic pathway of gliclazide. Gliclazide is extensively metabolised to at least 8 identified metabolites by three major metabolic routes: (a) oxidation of the tolyl group to carboxylic acid; (b) hydroxylation of the azabicyclo-octyl moiety; ; (c) glucuronid

228. CRGLZitr
   carboxy-gliclazide [endoplasmic_reticulum] <-> carboxy-gliclazide [cytoplasm]

229. Excretion of carboxy-gliclazide into bile
   ATP [cytoplasm] + carboxy-gliclazide [cytoplasm] + H2O [cytoplasm] -> ADP [cytoplasm] + carboxy-gliclazide [extracellular] + H+ [cytoplasm] + Orthophosphate [cytoplasm]
   Note: Gliclazide is extensively metabolized by the liver; its metabolites are excreted in both urine (60-70%) ; feces (10-20%). Gliclazide undergoes extensive hepatic metabolic biotransformation to give seven inactive metabolites. These metabolites are excreted in urine ; feces.

230. Excretion of carboxy-gliclazide into hepatic vein
   carboxy-gliclazide [cytoplasm] <-> carboxy-gliclazide [extracellular]
   Note: Major metabolites identified in urine for gliclazide: methyl-OH-gliclazide, ; carboxy-gliclazide (30%), 6-beta-OH gliclazide (11%), 7-alpha, ; beta-OH-gliclazide represents 1% ; 3% respectively, 6-alpha-OH-gliclazide & 4-beta-OH-gliclazide accounted to 2%, dehydro-gliclazide was a minor metabolite.

231. Cerivastatin uptake by hepatocytes by active transport
   ATP [cytoplasm] + cerivastatin [extracellular] + H2O [cytoplasm] -> ADP [cytoplasm] + cerivastatin [cytoplasm] + H+ [cytoplasm] + Orthophosphate [cytoplasm]
   Note: The observed high liver enrichment of cerivastatin can be explained by an active transport mechanism for hepatic uptake.

232. CRVSitr
   cerivastatin [cytoplasm] <-> cerivastatin [endoplasmic_reticulum]

233. Cerivastatin uptake by enterocytes
   cerivastatin [extracellular] <-> cerivastatin [cytoplasm]
   Note: transporter not identified, based on physiological evidence

234. Beta-glucuronidase of cerivastatin-M1-glucuronide to M1 form, EC 3.2.1.31
   cerivastatin-M1-glucuronide + H2O -> cerivastatin-M1 + D-Glucuronate  (endoplasmic_reticulum)
   Genes: GUSB
   Note: glucuronidation is a mjor pathway for inter-conversion of free acid form ; lactone forms, ; subsequent elimination of the drug.

235. Beta-glucuronidase of cerivastatin-M23-glucuronide to M23 form, EC 3.2.1.31
   cerivastatin-M23-glucuronide + H2O -> cerivastatin-M23 + D-Glucuronate  (endoplasmic_reticulum)
   Genes: GUSB
   Note: glucuronidation is a mjor pathway for inter-conversion of free acid form ; lactone forms, ; subsequent elimination of the drug.

236. CRVSM24itr
   cerivastatin-M24 [endoplasmic_reticulum] <-> cerivastatin-M24 [cytoplasm]

237. Exit of cerivastatin-M24 into hepatic vein
   cerivastatin-M24 [cytoplasm] <-> cerivastatin-M24 [extracellular]
   Note: both urinary ; biliary routes of elimination of the degradative metabolites of cerivastatin has been shown.

238. Uptake of cyclosporine by the enterocytes
   cyclosporine [extracellular] <-> cyclosporine [cytoplasm]
   Note: Since cyclosporin is relatively lipophilic passive diffusion through biological membranes including the colonic enterocyte wall ; the blood-brain barrier would be expected. However, penetration of cyclosporin through the blood-brain barrier is negligible.

239. CSAitr
   cyclosporine [cytoplasm] <-> cyclosporine [endoplasmic_reticulum]

240. Oxidation of cyclosporine to AM1c in hepatocytes
   cyclosporine + H+ + NADPH + Oxygen -> AM1c (cyclosporine) + H2O + NADP+  (endoplasmic_reticulum)
   Note: Christians et al. (1991e) proposed a metabolic pathway after metabolism of cyclosporin metabolites with a defined structure by human liver microsomes, identification of the metabolites generated ; further metabolism of these isolated metabolites. 1986). It consists of four main branches originating from metabolites AM l, AM9, AM lc ; AM4N of which AM 1, AM9 ; AM4N are considered to be first generation metabolites, originating directly from cyclosporin.

241. Oxidation of AM1c to AM1Ac in hepatocytes (alternative mechanism)
   AM1c (cyclosporine) + Oxygen -> AM1Ac (cyclosporine) + H2O + H+  (endoplasmic_reticulum)
   Note: Alternative mechanism for formation of AM1Ac metabolite of cyclosporine, based on in vitro studies using human liver microsomes. One proton added to product side for element & charge balance.

242. Oxidation of AM1c to AM1c9 in hepatocytes (alternative mechanism)
   AM1c (cyclosporine) + H+ + NADPH + Oxygen -> AM1c9 (cyclosporine) + H2O + NADP+  (endoplasmic_reticulum)
   Note: Alternative mechanism for formation of AM1c9 metabolite of cyclosporine, based on in vitro studies using human liver microsomes.

243. AM1C9CSitr
   AM1c9 (cyclosporine) [endoplasmic_reticulum] <-> AM1c9 (cyclosporine) [cytoplasm]

244. Efflux of AM1c9-cyclosporine into bile
   AM1c9 (cyclosporine) [cytoplasm] + ATP [cytoplasm] + H2O [cytoplasm] -> ADP [cytoplasm] + AM1c9 (cyclosporine) [extracellular] + H+ [cytoplasm] + Orthophosphate [cytoplasm]
   Evidence: PMID 9626758
   Note: No transport protein has been identified. Hepatic ABCB1 transporter is inhibited by cyclosporine. In rat studies,  Cyclosporine A entered hepatocytes by passive diffusion ; was secreted by p-glycoprotein (PMID: 9626758).

245. Efflux of AM1c9-cyclosporine into hepatic vein
   AM1c9 (cyclosporine) [cytoplasm] <-> AM1c9 (cyclosporine) [extracellular]
   Evidence: PMID 9626758
   Note: No transport protein has been identified. Hepatic ABCB1 transporter is inhibited by cyclosporine. In rat studies,  Cyclosporine A entered hepatocytes by passive diffusion ; was secreted by p-glycoprotein (PMID: 9626758).

246. AM1CCSitr
   AM1c (cyclosporine) [endoplasmic_reticulum] <-> AM1c (cyclosporine) [cytoplasm]

247. Efflux of AM1c-cyclosporine into bile
   AM1c (cyclosporine) [cytoplasm] + ATP [cytoplasm] + H2O [cytoplasm] -> ADP [cytoplasm] + AM1c (cyclosporine) [extracellular] + H+ [cytoplasm] + Orthophosphate [cytoplasm]
   Evidence: PMID 9626758
   Note: No transport protein has been identified. Hepatic ABCB1 transporter is inhibited by cyclosporine. In rat studies,  Cyclosporine A entered hepatocytes by passive diffusion ; was secreted by p-glycoprotein (PMID: 9626758).

248. Efflux of AM1c-cyclosporine into hepatic vein
   AM1c (cyclosporine) [cytoplasm] <-> AM1c (cyclosporine) [extracellular]
   Evidence: PMID 9626758
   Note: No transport protein has been identified. Hepatic ABCB1 transporter is inhibited by cyclosporine. In rat studies,  Cyclosporine A entered hepatocytes by passive diffusion ; was secreted by p-glycoprotein (PMID: 9626758).

249. Glucuronidation of AM1c in hepatocytes
   AM1c (cyclosporine) + Uridine-5'-Diphosphate-Glucuronate -> AM1c-glucuronide (cyclosporine) + H+ + Uridine Diphosphate  (endoplasmic_reticulum)
   Note: Two phase II metabolites of cyclosporin have been described: a sulfate conjugate ; a glucuronide. The sulfate conjugate has been found in high concentrations in bile ; plasma of cyclosporin treated patients. The glucuronidated metabolite was isolated from human bile. One proton added to product side for element & charge balance.

250. Conjugation of cyclosporine with sulphate for excretion in hepatocytes
   cyclosporine + 3'-Phosphoadenylyl Sulfate -> cyclosporine-sulphate + H+ + Adenosine 3,5-Bismonophosphate  (cytoplasm)
   Note: Two phase II metabolites of cyclosporin have been described: a sulfate conjugate ; a glucuronide. The sulfate conjugate has been found in high concentrations in bile ; plasma of cyclosporin treated patients. The glucuronidated metabolite was isolated from human bile. One proton added to product side for element & charge balance.

251. Efflux of cyclosporine-sulphate into bile
   ATP [cytoplasm] + cyclosporine-sulphate [cytoplasm] + H2O [cytoplasm] -> ADP [cytoplasm] + cyclosporine-sulphate [extracellular] + H+ [cytoplasm] + Orthophosphate [cytoplasm]
   Evidence: PMID 9626758
   Note: No transport protein has been identified. Hepatic ABCB1 transporter is inhibited by cyclosporine. In rat studies,  Cyclosporine A entered hepatocytes by passive diffusion ; was secreted by p-glycoprotein (PMID: 9626758).

252. Efflux of cyclosporine-sulphate into hepatic vein
   cyclosporine-sulphate [cytoplasm] <-> cyclosporine-sulphate [extracellular]
   Evidence: PMID 9626758
   Note: No transport protein has been identified. Hepatic ABCB1 transporter is inhibited by cyclosporine. In rat studies,  Cyclosporine A entered hepatocytes by passive diffusion ; was secreted by p-glycoprotein (PMID: 9626758).

253. DEOXFVSitx
   deoxy-fluvastatin-dinor [cytoplasm] <-> deoxy-fluvastatin-dinor [peroxisome]

254. Exit of deoxy-fluvastatin-dinor into hepatic vein for excretion in urine
   deoxy-fluvastatin-dinor [cytoplasm] <-> deoxy-fluvastatin-dinor [extracellular]
   Note: Minor amounts of the conjugates of 5- ; 6-hydroxy-fluvastatin as well as the 4,5pentanoic acid derivative, the threo-isomer ; the trans-lactone of fluvastatin were detected in plasma.

255. DESFVSitr
   N-desisopropyl-fluvastatin [cytoplasm] <-> N-desisopropyl-fluvastatin [endoplasmic_reticulum]

256. Efflux of N-desisopropyl-fluvastatin into bile for excretion into faeces
   ATP [cytoplasm] + N-desisopropyl-fluvastatin [cytoplasm] + H2O [cytoplasm] -> ADP [cytoplasm] + N-desisopropyl-fluvastatin [extracellular] + H+ [cytoplasm] + Orthophosphate [cytoplasm]
   Note: exact ABC transporter not known, but active transport is involved. Biliary transport system involves ATP dependant transporters. Fluvastatin ; its major metabolites are eliminated  primarily via the bile ; recovered in the faeces, with 92  10% of a 10mg oral radiolabelled fluvastatin dose being excreted in the faeces ; 4.9  1.6% in the urine. The predominant metabolites detected in the faeces after single ; multiple oral doses were 5-hydroxy-fluvastatin, 6-hydroxy-fluvastatin ; des-isopropyl-fluvastatin.

257. DSPVSitr
   desacyl dehydro-pravastatin [endoplasmic_reticulum] <-> desacyl dehydro-pravastatin [cytoplasm]

258. Exit of desacyl dehydro-pravastatin into hepatic vein
   desacyl dehydro-pravastatin [cytoplasm] <-> desacyl dehydro-pravastatin [extracellular]
   Note: 12 different pravastatin metabolites has been detected in urine in case of humans, after oral administration of pravastatin. However, for this statin, both urine ; biliary excretion exists. Additionally, pravastatin undergoes extensive enterohepatic circulation, when exit is through biliary route.

259. Efflux of 31-O-Desmethyl,19-Hydroxy,37, 39-Epoxy-tacrolimus into bile
   ATP [cytoplasm] + 31-O-Desmethyl,19-Hydroxy,37, 39-Epoxy-tacrolimus [cytoplasm] + H2O [cytoplasm] -> ADP [cytoplasm] + 31-O-Desmethyl,19-Hydroxy,37, 39-Epoxy-tacrolimus [extracellular] + H+ [cytoplasm] + Orthophosphate [cytoplasm]
   Note: During an 11-day period, 78 to 95% of the oral dose was excreted predominantly in the feces (urinary excretion accounted for less than 3% of total radioactivity). In both urine ; feces, only trace amounts of unchanged drug were detected (0.3 ; 0.5%, respectively) indicating extensive metabolism. These data indicate that bile is the principal route of elimination. Renal clearance accounts for less than 1% of the total body clearance, suggesting that renal impairment is unlikely to affect the disposition of tacrolimus. The metabolites found in blood were demethyl-tacrolimus ; demethyl-hydroxy-ta

260. Exit of 31-O-Desmethyl,19-Hydroxy,37, 39-Epoxy-tacrolimus into hepatic vein
   31-O-Desmethyl,19-Hydroxy,37, 39-Epoxy-tacrolimus [cytoplasm] -> 31-O-Desmethyl,19-Hydroxy,37, 39-Epoxy-tacrolimus [extracellular]
   Note: During an 11-day period, 78 to 95% of the oral dose was excreted predominantly in the feces (urinary excretion accounted for less than 3% of total radioactivity). In both urine ; feces, only trace amounts of unchanged drug were detected (0.3 ; 0.5%, respectively) indicating extensive metabolism. These data indicate that bile is the principal route of elimination. Renal clearance accounts for less than 1% of the total body clearance, suggesting that renal impairment is unlikely to affect the disposition of tacrolimus. The metabolites found in blood were demethyl-tacrolimus ; demethyl-hydroxy-ta

261. FVSCOAhc
   ATP + CoA + fluvastatin -> AMP + fluvastatin-CoA form + Diphosphate  (cytoplasm)

262. FVSCOAitx
   fluvastatin-CoA form [cytoplasm] <-> fluvastatin-CoA form [peroxisome]

263. Beta oxidation (4 cycles) & CYP oxidation of fluvastatin-CoA to des-isoproylpropionic-acid-fluvastatin-CoA in hepatocytes, EC 1.3.3.6, 4.2.1.17, 1.1.1.35, 2.3.1.16, 1.14.13.-
   4 CoA + fluvastatin-CoA form + 4 NAD+ + NADPH + 2 Oxygen -> 4 Acetyl Coenzyme A + 2 Hydrogen Peroxide + 2 H2O + 4 H+ + 4 NADH + NADP+ + des-isoproylpropionic-acid-fluvastatin-CoA  (peroxisome)
   Genes: (ACOX1) or EHHADH or HSD17B4 or ACAA1 or (CYP2C9)
   Note: The pathways of metabolism of FV In humans were : 1) hydroxylation at the 5- ; 6-positions of the Indole ring, 2) loss of the 1-isopropyl group, 3) i-oxldatIon, 4) lactone formation, 5) formation of the threo-isomer, ; 6) conjugatIon with eithr glucuronic acid or sulfate. Fluvastatin is almost completely metabolized in the liver by hydroxylation, N-dealkylation, ; beta-oxidation (Dain et al., 1993) before fecal excretion (> 90%) (Tse et al., 1992).

264. PROFVSCOAitx
   des-isoproylpropionic-acid-fluvastatin-CoA [peroxisome] <-> des-isoproylpropionic-acid-fluvastatin-CoA [cytoplasm]

265. FVSitr
   fluvastatin [cytoplasm] <-> fluvastatin [endoplasmic_reticulum]

266. Glucuronidation of fluvastatin
   fluvastatin + Uridine-5'-Diphosphate-Glucuronate -> fluvstatin-glucuronide + H+ + Uridine Diphosphate  (endoplasmic_reticulum)
   Evidence: PMID 11950779
   Note: glucuronidation has been described for simvastatin, atorvastatin & cerivastatin (PMID: 11950779). Glucuronidated metabolites have been identified for fluvastatin in urine. Glucuronidation is an important intermediate step in conversion of acid to lactone formation. One proton added to product side for element & charge balancing.

267. Spontaneous conversion of glucuronide to trans-lactone-fluvastatin in hepatocytes
   fluvstatin-glucuronide -> D-Glucuronate + trans-lactone-fluvastatin  (endoplasmic_reticulum)
   Evidence: PMID 11950779
   Note: glucuronidation has been described for simvastatin, atorvastatin & cerivastatin (PMID: 11950779). Glucuronidated metabolites have been identified for fluvastatin in urine. Glucuronidation is an important intermediate step in conversion of acid to lactone formation.

268. Hydrolysis of lactone to fluvastatin in hepatocytes
   H2O + trans-lactone-fluvastatin -> fluvastatin  (endoplasmic_reticulum)
   Evidence: PMID 11950779
   Note: glucuronidation has been described for simvastatin, atorvastatin & cerivastatin (PMID: 11950779). Glucuronidated metabolites have been identified for fluvastatin in urine. Glucuronidation is an important intermediate step in conversion of acid to lactone formation.

269. TLACFVSitr
   trans-lactone-fluvastatin [endoplasmic_reticulum] <-> trans-lactone-fluvastatin [cytoplasm]

270. Exit of trans-lactone-fluvastatin into hepatic vein for excretion in urine
   trans-lactone-fluvastatin [cytoplasm] <-> trans-lactone-fluvastatin [extracellular]
   Note: Minor amounts of the conjugates of 5- ; 6-hydroxy-fluvastatin as well as the 4,5pentanoic acid derivative, the threo-isomer ; the trans-lactone of fluvastatin were detected in plasma.

271. FVSitx
   fluvastatin [cytoplasm] <-> fluvastatin [peroxisome]

272. Formation of deoxy-fluvastatin-dinor, EC 1.3.3.6, 4.2.1.17, 1.1.1.35, 2.3.1.16
   CoA + fluvastatin + H2O + NAD+ -> Acetyl Coenzyme A + deoxy-fluvastatin-dinor + Hydrogen Peroxide + H+ + NADH  (peroxisome)
   Genes: (ACOX1) or EHHADH or HSD17B4 or (ACAA1)
   Note: probabaly beta-oxidation (as reaction involves loss of carbon atoms). The pathways of metabolism of FV In humans were : 1) hydroxylation at the 5- ; 6-positions of the Indole ring, 2) loss of the 1-isopropyl group, 3) i-oxldatIon, 4) lactone formation, 5) formation of the threo-isomer, ; 6) conjugatIon with eithr glucuronic acid or sulfate. Fluvastatin is almost completely metabolized in the liver by hydroxylation, N-dealkylation, ; beta-oxidation (Dain et al., 1993) before fecal excretion (> 90%) (Tse et al., 1992). One oxygen added to product side for element balance.

273. Efflux of fluvastatin into bile for excretion into faeces
   ATP [cytoplasm] + fluvastatin [cytoplasm] + H2O [cytoplasm] -> ADP [cytoplasm] + fluvastatin [extracellular] + H+ [cytoplasm] + Orthophosphate [cytoplasm]
   Evidence: PMID 16046661, 16026004
   Note: ABCC2 does not transport fluvastatin in hepatocytes (PMID: 16046661). Caco2 cells carry out the efflux of fluvastatin at the apical surface by ABCC2 (PMID: 16026004). Precise hepatocyte biliary efflux transporter not ellucidated, but involves active mechanisms as shwon in rats. 2% of oral dose recovered unchanged in faeces.

274. Efflux of fluvastatin from enterocytes into portal blood
   fluvastatin [cytoplasm] <-> fluvastatin [extracellular]
   Note: Dissolution of fluvastatin along the gastrointestinal tract is rapid because of its high water solubility ; intestinal permeability. Fluvastatin efflux transporter are not identified. This reaction has been added based on physiological evidence.

275. FVSTETGLUitr
   des-isopropyl-dihydro-fluvastatin-tetranor-glucuronide [cytoplasm] <-> des-isopropyl-dihydro-fluvastatin-tetranor-glucuronide [endoplasmic_reticulum]

276. Exit of des-isopropyl-dihydro-fluvastatin-tetranor-glucuronide into hepatic vein for excretion in urine
   des-isopropyl-dihydro-fluvastatin-tetranor-glucuronide [cytoplasm] <-> des-isopropyl-dihydro-fluvastatin-tetranor-glucuronide [extracellular]
   Note: Minor amounts of the conjugates of 5- ; 6-hydroxy-fluvastatin as well as the 4,5pentanoic acid derivative, the threo-isomer ; the trans-lactone of fluvastatin were detected in plasma.

277. FVSTETitr
   des-isopropyl-dihydro-fluvastatin-tetranor [cytoplasm] <-> des-isopropyl-dihydro-fluvastatin-tetranor [endoplasmic_reticulum]

278. Glucuronidation of des-isopropyl-dihydro-fluvastatin-tetranor
   des-isopropyl-dihydro-fluvastatin-tetranor + Uridine-5'-Diphosphate-Glucuronate -> des-isopropyl-dihydro-fluvastatin-tetranor-glucuronide + H+ + Uridine Diphosphate  (endoplasmic_reticulum)
   Note: glucuronidated derivatives of 5-OH-fluvastatin, 6-OH-fluvastatin, & des-isopropyl-dihydro-fluvastatin-tetranor detected in plasma. One proton added to the product side for element & charge balancing.

279. Exit of des-isopropyl-dihydro-fluvastatin-tetranor into hepatic vein for excretion in urine
   des-isopropyl-dihydro-fluvastatin-tetranor [cytoplasm] <-> des-isopropyl-dihydro-fluvastatin-tetranor [extracellular]
   Note: Minor amounts of the conjugates of 5- ; 6-hydroxy-fluvastatin as well as the 4,5pentanoic acid derivative, the threo-isomer ; the trans-lactone of fluvastatin were detected in plasma.

280. GLC3MEACPitr
   glucuronide-conjugate of 3-methoxy-acetaminophen [cytoplasm] <-> glucuronide-conjugate of 3-methoxy-acetaminophen [endoplasmic_reticulum]

281. Efflux of glucuronide-conjugate of 3-methoxy-acetaminophen into hepatic vein
   ATP [cytoplasm] + glucuronide-conjugate of 3-methoxy-acetaminophen [cytoplasm] + H2O [cytoplasm] -> ADP [cytoplasm] + glucuronide-conjugate of 3-methoxy-acetaminophen [extracellular] + H+ [cytoplasm] + Orthophosphate [cytoplasm]
   Note: The urinary metabolites after a therapeutic dose of paracetamol were identified as free paracetamol, paracetamol sulphate, 3-hydroxy-paracetamol-3-sulphate, 3-methoxy-paracetamol sulphate, paracetamol glucuronide, 3-methoxy-paracetamol glucuronide, paracetamol 3-cysteine conjugate ; paracetamol 3-mercapturate.

282. Efflux of glucuronide-thiomethyl-acetaminophen conjugate into hepatic vein
   ATP [cytoplasm] + glucuronide-thiomethyl-acetaminophen conjugate [cytoplasm] + H2O [cytoplasm] -> ADP [cytoplasm] + glucuronide-thiomethyl-acetaminophen conjugate [extracellular] + H+ [cytoplasm] + Orthophosphate [cytoplasm]
   Note: The urinary metabolites after a therapeutic dose of paracetamol were identified as free paracetamol, paracetamol sulphate, 3-hydroxy-paracetamol-3-sulphate, 3-methoxy-paracetamol sulphate, paracetamol glucuronide, 3-methoxy-paracetamol glucuronide, paracetamol 3-cysteine conjugate ; paracetamol 3-mercapturate.

283. H2O2itr
   Hydrogen Peroxide [endoplasmic_reticulum] <-> Hydrogen Peroxide [cytoplasm]

284. Uptake of ibuprofen-R into hepatocytes
   ibuprofen-R [extracellular] + Urate [cytoplasm] <-> ibuprofen-R [cytoplasm] + Urate [extracellular]
   Evidence: PMID 18309312, 10462545, 12883891
   Note: precise transporter has not been identified for heptic uptake. In rats sodium independant uptake is seen. In humans OATP1B1 ; OATP1B3 do not mediate ibuprofen uptake, however, these NSAIDs may influence allosterically the uptake of antibiotics ; statins. OAT1 transporter mediates ibuprofen uptake at the basolateral surface in renal epithelial cells (PMID: 18309312), dectected weakly in liver as well (PMID: 10462545). OAT1 transporter is an antiporter mediating uptake of organic anion (drugs) ; efflux of dicarboxylate ion (uric acid) (PMID: 12883891).

285. Thioesterification of ibuprofen R in hepatocytes, EC 6.2.1.3
   ATP + CoA + ibuprofen-R -> AMP + ibuprofen-CoA-R form + Diphosphate  (cytoplasm)
   Genes: ACSL1
   Note: Chiral inversion of ibuprofen from R to S form involves conversion to CoA form, followed by its hydrolysis.

286. IBUP Ritr
   ibuprofen-R [cytoplasm] <-> ibuprofen-R [endoplasmic_reticulum]

287. Passive diffusion of ibuprofen R
   ibuprofen-R [extracellular] <-> ibuprofen-R [cytoplasm]
   Evidence: PMID 20726987, 10688277
   Note: diffusion of R-ibuprofen into the enterocytes. In rat jejunum, SLC16A1 & hPEPT1 transporters (PMID: 20726987). P-glycoprotein is an ATP dependant efflux pump for various drugs, expressed in small intestine & liver, but mostly in cancer cells ; not in normal cells (PMID: 10688277). P-glycoprotein, usually hinders effective absoprtion of drugs.

288. Uptake of ibuprofen-S into hepatocytes
   ibuprofen-S [extracellular] + Urate [cytoplasm] <-> ibuprofen-S [cytoplasm] + Urate [extracellular]
   Evidence: PMID 18309312, 10462545, 12883891
   Note: precise transporter has not been identified for heptic uptake. In rats sodium independant uptake is seen. In humans OATP1B1 ; OATP1B3 do not mediate ibuprofen uptake, however, these NSAIDs may influence allosterically the uptake of antibiotics ; statins. OAT1 transporter mediates ibuprofen uptake at the basolateral surface in renal epithelial cells (PMID: 18309312), dectected weakly in liver as well (PMID: 10462545). OAT1 transporter is an antiporter mediating uptake of organic anion (drugs) ; efflux of dicarboxylate ion (uric acid) (PMID: 12883891).

289. IBUP Sitr
   ibuprofen-S [cytoplasm] <-> ibuprofen-S [endoplasmic_reticulum]

290. Biliary excretion of ibuprofen from hepatocytes
   ATP [cytoplasm] + H2O [cytoplasm] + ibuprofen-S [cytoplasm] -> ADP [cytoplasm] + H+ [cytoplasm] + ibuprofen-S [extracellular] + Orthophosphate [cytoplasm]
   Evidence: PMID 20032540, 2300543
   Note: Biliary excretion is a major mode of elimination of ibuprofen ; its metabolites in rats (Dietzel et al., 1990) but excretion by this route in humans is much more limited, ; less than 1 per cent of a dose of ibuprofen is excreted in bile in humans (Schneider et al., 1990). Therefore, this neither represents a major route of excretion of ibuprofen nor, if inhibited, is it likely to contribute to the toxicity of ibuprofen. Usually, ABC associated transporters function at the canalicular surface of hepatocytes. MRP4 has been found to be inhibited by ibuprofen (PMID: 20032540). Upon infusion of bil

291. Passive diffusion of ibuprofen S
   ibuprofen-S [extracellular] <-> ibuprofen-S [cytoplasm]
   Evidence: PMID 20726987
   Note: diffusion of R-ibuprofen into the enterocytes. In rat jejunum, SLC16A1 & hPEPT1 transporters (PMID: 20726987).

292. Hydrolysis of ibuprofen-CoA in hepatocytes, EC 3.1.2.2, 3.1.2.27, 3.1.2.-
   H2O + ibuprofen-CoA-S form -> CoA + H+ + ibuprofen-S  (cytoplasm)
   Genes: (ACOT2) or ACOT4 or ACOT8 or (ACOT11)
   Note: Chiral inversion of ibuprofen from R to S form involves conversion to CoA form, followed by its hydrolysis.

293. Taurine conjugation of S-ibuprofen
   ibuprofen-CoA-S form + Taurine -> CoA + H+ + taurine conjugate of S-ibuprofen  (cytoplasm)
   Note: Conjugates of acidic compounds with taurine require the prior formation of the CoA thioester, ; it is therefore not surprising that ibuprofen is metabolised to its taurine conjugate. This is still a minor metabolite, accounting for only about 1.5 per cent of a dose of ibuprofen. The isomeric composition of the taurine conjugate indicates that, unexpectedly, S-ibuprofen is converted to the CoA thioester ; some S-ibuprofen is converted to the R enantiomer (Shirley et al., 1994). One proton added to the product side for element & charge balance.

294. Release of taurine conjugate of S-ibuprofen into hepatic vein
   taurine conjugate of S-ibuprofen [cytoplasm] <-> taurine conjugate of S-ibuprofen [extracellular]
   Note: In 3 patients with rheumatoid arthritis receiving ibuprofen 600mg  daily for 5 weeks, 44% of the dose was excreted in urine within 24 hours; 8% was excreted as hydroxy buprofen ; 28% as carboxy ibuprofen. In 3 males given an oral dose of ibuprofen 200mg, 25% of the dose was excreted as hydroxy ibuprofen (free ; conjugated), 34% as carboxy ibuprofen (free ; conjugated) ; no unchanged ibuprofen could be detected.

295. IBUPGLUCitr
   ibuprofen acyl glucuronide [endoplasmic_reticulum] <-> ibuprofen acyl glucuronide [cytoplasm]

296. Uptake of ibuprofen acyl glucuronide into hepatocytes
   ibuprofen acyl glucuronide [extracellular] <-> ibuprofen acyl glucuronide [cytoplasm]
   Note: no evidence foudn for this transport reaction.

Subsystem: Drug metabolism